Path2Models BMID000000142219: Methane metabolism
Organism: Bifidobacterium thermophilum RBL67
11 reactions and 15 genes.
The model assigns no subsystems; reactions are grouped by the KEGG pathway of their KEGG reaction, so a group may be only a fragment of its pathway. Arrows are two-way because the pipeline did not curate directions.

1. D-fructose-1,6-bisphosphate D-glyceraldehyde-3-phosphate-lyase (glycerone-phosphate-forming) (MNXR2184_i), EC 4.1.2.13
   D-fructofuranose 1,6-bisphosphate(4-) <=> D-glyceraldehyde 3-phosphate + glycerone phosphate  (intracellular)
   Genes: D805_0098

2. 3-Phosphoserine:2-oxoglutarate aminotransferase (MNXR32268_i), EC 2.6.1.52
   2-oxoglutarate + O-phospho-L-serine <=> 3-phospho-hydroxypyruvate + L-glutamate  (intracellular)
   Genes: D805_1360

3. 3-Phospho-D-glycerate:NAD+ 2-oxidoreductase (MNXR4184_i), EC 1.1.1.95
   H(+) + NADH(2-) + 3-phospho-hydroxypyruvate <=> 3-phospho-D-glycerate + NAD(+)  (intracellular)
   Genes: D805_0602

4. 2-Phospho-D-glycerate 2,3-phosphomutase (MNXR4195_i), EC 5.4.2.1, 5.4.2.4
   3-phospho-D-glycerate <=> 2-phospho-D-glycerate  (intracellular)
   Genes: D805_0959 or D805_1366 or D805_1698 or D805_1732

5. 2-phospho-D-glycerate hydro-lyase (phosphoenolpyruvate-forming) (MNXR1898_i), EC 4.2.1.11
   H2O + phosphoenolpyruvate <=> 2-phospho-D-glycerate  (intracellular)
   Genes: D805_0822

6. O-phospho-L-serine phosphohydrolase (MNXR4486_i), EC 3.1.3.2, 3.1.3.26, 3.1.3.3, 3.1.3.8
   H2O + O-phospho-L-serine <=> L-serine + phosphate  (intracellular)
   Genes: D805_1154

7. acetyl-CoA:phosphate acetyltransferase (MNXR4502_i), EC 2.3.1.8
   CoA + acetyl phosphate(2-) <=> acetyl-CoA(4-) + phosphate  (intracellular)
   Genes: D805_0896

8. pyruvate:ferredoxin 2-oxidoreductase (CoA-acetylating) (MNXR56605_i), EC 1.2.7.-, 1.2.7.1
   H(+) + CO(2) + reduced ferredoxin + acetyl-CoA(4-) <=> CoA + oxidized ferredoxin + pyruvate  (intracellular)
   Genes: D805_0768 or D805_1779

9. ATP:pyruvate,water phosphotransferase (MNXR4414_i), EC 2.7.9.2
   H2O + pyruvate + ATP <=> 2 H(+) + AMP + phosphoenolpyruvate + phosphate  (intracellular)
   Genes: D805_0880

10. phosphate:oxaloacetate carboxy-lyase (adding phosphate;phosphoenolpyruvate-forming) (MNXR4381_i), EC 4.1.1.31
   H(+) + oxaloacetate + phosphate <=> CO(2) + H2O + phosphoenolpyruvate  (intracellular)
   Genes: D805_0023

11. ATP:acetate phosphotransferase (MNXR390_i), EC 2.7.2.1, 2.7.2.15
   acetyl phosphate(2-) + ADP <=> acetate + ATP  (intracellular)
   Genes: D805_0895

Genes: D805_0098, D805_0822, D805_0959, D805_1366, D805_1698, D805_1732, D805_0602, D805_1360, D805_1154, D805_0896, D805_0895, D805_0023, D805_0768, D805_1779, D805_0880